AGORA2 Streptococcus agalactiae ZQ0910: Glutathione metabolism
Organism: Streptococcus agalactiae ZQ0910
5 reactions and 6 genes.

1. Alanyl Aminopeptidase (Cys-Gly) (AMPTASECG), EC 3.4.11.1, 3.4.11.2, 3.4.11.23, 3.4.13.-, 3.4.13.18
   L-cysteinylglycine + H2O => L-cysteine + Glycine  (cytosol)
   Genes: (WY5_RS114615 or QOR44_RS04050) or WY5_RS111710

2. Gamma-Glutamylcysteine Synthetase (GLUCYS), EC 6.3.2.2
   ATP + L-cysteine + L-glutamate => ADP + gamma-L-Glutamyl-L-cysteine + H+ + phosphate  (cytosol)
   Genes: WY5_RS118860

3. Glutathione Synthetase (GTHS), EC 6.3.2.3
   ATP + gamma-L-Glutamyl-L-cysteine + Glycine => ADP + Reduced glutathione + H+ + phosphate  (cytosol)
   Genes: WY5_RS118860

4. glutathione disulfide reductase (GTHRD), EC 1.8.1.7
   2 Reduced glutathione + NADP+ <=> Oxidized glutathione + H+ + NADPH  (cytosol)
   Genes: WY5_RS116705

5. trypanothione:hydroperoxide oxidoreductase (TPTHOR)
   N1,N8-Bis(glutathionyl)spermidine + Hydroperoxide <=> H2O + ROH + Trypanothione disulfide  (cytosol)
   Genes: ahpC

Genes: WY5_RS114615, QOR44_RS04050, WY5_RS111710, WY5_RS118860, WY5_RS116705, ahpC